AGORA2 Streptococcus pneumoniae TCH8431 19A: Starch and sucrose metabolism
Organism: Streptococcus pneumoniae TCH8431 19A
19 reactions and 7 genes.

reaction | equation | compartment | EC | gene rule | PMID
AMALT1: Amylomaltase (maltotriose) | Maltose + maltotriose => D-glucose + Maltotetraose | cytosol | 2.4.1.25 | HMPREF0837_RS00605 | -
MADGBG: beta-glucosidase (methyl-alpha-D-glucoside) | H2O + alpha-Methyl-D-glucoside <=> D-glucose + methanol | cytosol | 3.2.1.21 | HMPREF0837_RS00110 or HMPREF0837_RS02840 | -
MBDGBG: beta-glucosidase | H2O + beta-Methylglucoside <=> D-glucose + methanol | cytosol | 3.2.1.21 | HMPREF0837_RS02840 or HMPREF0837_RS00110 | -
AMALT2: Amylomaltase (maltotetraose) | Maltose + Maltotetraose => D-glucose + maltopentaose | cytosol | 2.4.1.25 | HMPREF0837_RS00605 | -
AMALT3: Amylomaltase (maltopentaose) | Maltose + maltopentaose => D-glucose + Maltohexaose | cytosol | 2.4.1.25 | HMPREF0837_RS00605 | -
AMALT4: Amylomaltase (maltohexaose) | Maltose + Maltohexaose => D-glucose + maltoheptaose | cytosol | 2.4.1.25 | HMPREF0837_RS00605 | -
MLTP3: Maltodextrin phosphorylase (maltoheptaose) | maltoheptaose + phosphate <=> D-Glucose 1-phosphate + Maltohexaose | cytosol | 2.4.1.1 | HMPREF0837_RS00600 | -
MLTP1: Maltodextrin phosphorylase (maltopentaose) | maltopentaose + phosphate <=> D-Glucose 1-phosphate + Maltotetraose | cytosol | 2.4.1.1 | HMPREF0837_RS00600 | -
MLTP2: Maltodextrin phosphorylase (maltohexaose) | Maltohexaose + phosphate <=> D-Glucose 1-phosphate + maltopentaose | cytosol | 2.4.1.1 | HMPREF0837_RS00600 | -
AMY2e: Alpha-Amylase, Extracellular (Glygn2 -> Glygn4) | glycogen, structure 2 (glycogenin-1,6-{7[1,4-Glc], 4[1,4-Glc]}) + 8 H2O => 8 D-glucose + glycogen, structure 4 (glycogenin-1,6-{2[1,4-Glc], [1,4-Glc]}) | extracellular space | - | - | -
O16G1e: Oligo-1, 6-Glucosidase (Glygn4 -> Glygn5), Extracellular | glycogen, structure 4 (glycogenin-1,6-{2[1,4-Glc], [1,4-Glc]}) + H2O => D-glucose + glycogen, structure 5 (glycogenin-2[1,4-Glc]) | extracellular space | - | - | -
GAMYe: Glucoamylase, Extracellular (Glygn5 -> Malt) | glycogen, structure 5 (glycogenin-2[1,4-Glc]) + H2O => Tyr-194 of apo-glycogenin protein (primer for glycogen synthesis) + Maltose | extracellular space | - | - | -
BGLA: 1,4-beta-D-Glucan glucohydrolase | cellobiose + H2O => 2 D-glucose | cytosol | 3.2.1.21 | HMPREF0837_RS00110 or HMPREF0837_RS02840 | -
FFSD: beta-fructofuranosidase | H2O + Sucrose 6-phosphate => D-Fructose + D-Glucose 6-phosphate | cytosol | 3.2.1.26 | - | -
GLCS1: glycogen synthase (ADPGlc) | ADP alpha-D-glucoside(2-) => ADP + Glycogen + H+ | cytosol | 2.4.1.21 | HMPREF0837_RS06495 | -
GLCP: glycogen phosphorylase | Glycogen + phosphate => D-Glucose 1-phosphate | cytosol | - | HMPREF0837_RS00600 | -
MALT: Alpha-Glucosidase | H2O + Maltose => 2 D-glucose | cytosol | 3.2.1.20 | HMPREF0837_RS03005 | -
MALT6PH: maltose-6-phosphate hydrolase | H2O + Maltose 6-phosphate => D-Glucose 6-phosphate + D-glucose | cytosol | 3.2.1.122 | - | -
TRE6PH: trehalose-6-phosphate hydrolase | H2O + alpha,alpha-Trehalose 6-phosphate => D-Glucose 6-phosphate + D-glucose | cytosol | 3.2.1.93 | HMPREF0837_RS10105 | -